One subsystem of iSBO_1134 (pascalaldo/bigg_models_data), a genome-scale metabolic model of an organism or community that the file does not name: 10 reactions and 12 genes.

1. alanine racemase, EC 5.1.1.1
   L-Alanine ⇌ D-Alanine  (cytosol)
   Genes: SBO_4064

2. D-Amino acid dehydrogenase, EC 1.4.99.1
   H2O + Flavin adenine dinucleotide oxidized + D-Alanine → Flavin adenine dinucleotide reduced + Ammonium + Pyruvate  (cytosol)
   Genes: SBO_1883

3. L-alanine transaminase, EC 2.6.1.2
   L-Alanine + 2-Oxoglutarate ⇌ Pyruvate + L-Glutamate  (cytosol)
   Genes: SBO_2323 or SBO_2405

4. aspartate transaminase, EC 2.6.1.1
   L-Aspartate + 2-Oxoglutarate ⇌ Oxaloacetate + L-Glutamate  (cytosol)
   Genes: SBO_2219

5. L-asparaginase, EC 3.5.1.1, 3.5.1.38, 3.5.5.4
   L-Asparagine + H2O → Ammonium + L-Aspartate  (periplasm)
   Genes: SBO_3033

6. Valine pyruvate aminotransferase
   3-Methyl-2-oxobutanoate + L-Alanine → L-Valine + Pyruvate  (cytosol)
   Genes: SBO_3580

7. L-asparaginase, EC 3.5.1.1, 3.5.1.38, 3.5.5.4
   H2O + L-Asparagine → Ammonium + L-Aspartate  (cytosol)
   Genes: SBO_1320 or SBO_0718

8. asparagine synthase (glutamine-hydrolysing), EC 6.3.5.4
   H2O + ATP + L-Glutamine + L-Aspartate → AMP + H+ + L-Asparagine + Diphosphate + L-Glutamate  (cytosol)
   Genes: SBO_0536

9. asparagine synthetase, EC 6.3.1.1, 6.3.5.4
   ATP + Ammonium + L-Aspartate → AMP + H+ + L-Asparagine + Diphosphate  (cytosol)
   Genes: SBO_3743

10. L-aspartase, EC 4.3.1.1
   L-Aspartate → Ammonium + Fumarate  (cytosol)
   Genes: SBO_4317

Subsystem: Alanine and Aspartate Metabolism